NT5004 (franciscozorrilla/melanie_screen_GEMs): Methylglyoxal Metabolism
Organism: an organism or community that the file does not name
5 reactions and 6 genes.
The model file names no subsystems; reactions are grouped by the subsystem or pathway that their identifiers have in BiGG, VMH, KEGG or MetaCyc, so a group may be only a fragment of its pathway.

1. Lacaldehyde reductase (R-propane-1,2-diol forming), EC 1.1.1.77
   H+ + D-Lactaldehyde + NADH ⇌ (R)-Propane-1,2-diol + NAD+  (cytosol)
   Genes: NZ_CP040530_1_1662

2. Methylglyoxal synthase, EC 4.2.3.3
   Dihydroxyacetone phosphate → Methylglyoxal + Phosphate  (cytosol)
   Genes: NZ_CP040530_1_3588 or NZ_CP040530_1_3828 (can also be spontaneous)

3. Aldose reductase (methylglyoxal), EC 1.1.1.-
   H+ + Methylglyoxal + NADPH → Acetol + NADP+  (cytosol)
   Genes: NZ_CP040530_1_536

4. Lactoylglutathione lyase, EC 4.4.1.5
   Reduced glutathione + Methylglyoxal → (R)-S-Lactoylglutathione  (cytosol)
   Genes: NZ_CP040530_1_4314

5. Hydroxyacylglutathione hydrolase, EC 3.1.2.6
   H2O + (R)-S-Lactoylglutathione → Reduced glutathione + H+ + D-Lactate  (cytosol)
   Genes: NZ_CP040530_1_3872